Organism: Bos taurus
Category: Metabolite Pathway / Metabolic
Propagated by homology from SMP0018676

Summary:
A triglyceride (TG, triacylglycerol, TAG, or triacylglyceride) is an ester derived from glycerol and three fatty acids. Triglycerides are the main constituents of body fat in humans and other animals, as well as vegetable fat. They are also present in the blood to enable the bidirectional transference of adipose fat and blood glucose from the liver, and are a major component of human skin oils. (Wikipedia) De novo biosynthesis of triglycerides is also known as the phosphatidic acid pathway, and it is mainly associated with the liver and adipose tissue. All membrane-localized enzymes are coloured dark green in the image. First, dihydroxyacetone phosphate (or glycerone phosphate) from glycolysis is used by the cytosolic enzyme glycerol-3-phosphate dehydrogenase [NAD(+)] to synthesize sn-glycerol 3-phosphate. Second, the mitochondrial outer membrane enzyme glycerol-3-phosphate acyltransferase esterifies an acyl-group to the sn-1 position of sn-glycerol 3-phosphate to form 1-acyl-sn-glycerol 3-phosphate (lysophosphatidic acid or LPA). The next three steps are localized to the endoplasmic reticulum membrane. The enzyme 1-acyl-sn-glycerol-3-phosphate acyltransferase converts LPA into phosphatidic acid (1,2-diacyl-sn-glycerol 3-phosphate) by esterifying an acyl-group to the sn-2 position of the glycerol backbone. Next, magnesium-dependent phosphatidate phosphatase catalyzes the conversion of phosphatidic acid into diacylglycerol. Last, the enzyme diacylglycerol O-acyltransferase synthesizes triacylglycerol from diacylglycerol and a fatty acyl-CoA.

Proteins:
Glycerol-3-phosphate dehydrogenase [NAD(+)], cytoplasmic (GPD1, Q5EA88)

Metabolites:
Adrenoyl-CoA; Coenzyme A; DG(18:0/22:4(7Z,10Z,13Z,16Z)/0:0); Dihydroxyacetone phosphate; Glycerol 3-phosphate; Hydrogen Ion; LysoPA(18:0/0:0); NAD; NADH; PA(18:0/22:4(7Z,10Z,13Z,16Z)); Palmitoleyl-CoA; Phosphate; Stearoyl-CoA; TG(18:0/22:4(7Z,10Z,13Z,16Z)/16:1(9Z)); Water

Reactions among these elements:
1. Dihydroxyacetone phosphate + NADH => Glycerol 3-phosphate + NAD; catalysed by Glycerol-3-phosphate dehydrogenase [NAD(+)], cytoplasmic (GPD1)
2. Stearoyl-CoA + Glycerol 3-phosphate => Coenzyme A + LysoPA(18:0/0:0); catalysed by Glycerol-3-phosphate acyltransferase (GNPAT), glycerol-3-phosphate acyltransferase
3. LysoPA(18:0/0:0) + Adrenoyl-CoA => Coenzyme A + PA(18:0/22:4(7Z,10Z,13Z,16Z)); catalysed by 1-Acyl-sn-glycerol-3-phosphate acyltransferase (AGPAT1)
4. PA(18:0/22:4(7Z,10Z,13Z,16Z)) + Water => DG(18:0/22:4(7Z,10Z,13Z,16Z)/0:0) + Phosphate; catalysed by Phosphatidate phosphatase
5. DG(18:0/22:4(7Z,10Z,13Z,16Z)/0:0) + Palmitoleyl-CoA => TG(18:0/22:4(7Z,10Z,13Z,16Z)/16:1(9Z)) + Coenzyme A; catalysed by Diacylglycerol O-acyltransferase

References:
PMID 16305752, PMID 16276094, PMID 11860120, PMID 19393038, PMID 11827942, PMID 12077321

Pathway: De Novo Triacylglycerol Biosynthesis TG(18:0/22:4(7Z,10Z,13Z,16Z)/16:1(9Z)) (SMP0152432)